Lipoic acid metabolism in an organism or community that the file does not name
Subsystem of 1496.2548.PATRIC.KEGGprot.bhi (csbl/cdifficile_diet_interactions), a genome-scale metabolic model of an organism or community that the file does not name. It holds 3 reactions and 4 genes.
The model file names no subsystems; reactions are grouped by the subsystem or pathway that their identifiers have in BiGG, VMH, KEGG or MetaCyc, so a group may be only a fragment of its pathway.
Gene identifiers with a prefix, such as bdo:EL88_08185, appear to be sequence matches in KEGG and can belong to other species.

1. octanoyl-[acp]:protein N6-octanoyltransferase, EC 2.3.1.181
   Apoprotein + Octanoyl-ACP ⇌ Protein N6-(octanoyl)lysine + ACP + H+  (cytosol)
   Genes: bdo:EL88_08185

2. ATP:lipoate adenylyltransferase, EC 2.7.7.63
   ATP + (R)-Lipoic acid → PPi + Lipoyl-AMP  (cytosol)
   Genes: cdc:CD196_0047 or cdf:CD630_07330 or cdc:CD196_1577

3. rxn07585, EC 2.7.7.63
   Lipoyl-AMP + Apoprotein ⇌ Protein N6-(lipoyl)lysine + AMP + 2 H+  (cytosol)
   Genes: cdc:CD196_0047 or cdf:CD630_07330 or cdc:CD196_1577